One subsystem of EMBL GEMs Neglecta timonensis SN17, a genome-scale metabolic model of Neglecta timonensis SN17: 28 reactions and 1 gene.
The model file names no subsystems; reactions are grouped by the subsystem or pathway that their identifiers have in BiGG, VMH, KEGG or MetaCyc, so a group may be only a fragment of its pathway.

1. 3 hydroxyphenylacetic acid transport via diffusion extracellular to periplasm
   3 Hydroxyphenylacetic acid [extracellular space] ⇌ 3 Hydroxyphenylacetic acid [periplasm]
   Genes: BN3911_RS07550 [WP_066863529_1]

2. Acetate transport via diffusion (extracellular to periplasm)
   Acetate [extracellular space] ⇌ Acetate [periplasm]

3. Adenine transport via diffusion (extracellular to periplasm)
   Adenine [extracellular space] ⇌ Adenine [periplasm]

4. L-arabinose transport via diffusion (extracellular to periplasm)
   L-Arabinose [extracellular space] ⇌ L-Arabinose [periplasm]

5. Calcium (Ca+2) transport via diffusion (extracellular to periplasm), EC 3.6.3.8
   Calcium [extracellular space] ⇌ Calcium [periplasm]

6. Cadmium (Cd+2) transport via diffusion (extracellular to periplasm)
   Cadmium [extracellular space] ⇌ Cadmium [periplasm]

7. Cellobiose transport transport via diffusion extracellular to periplasm
   Cellobiose [extracellular space] ⇌ Cellobiose [periplasm]
   Genes: BN3911_RS07550 [WP_066863529_1]

8. Cellobiose transport via permease
   Cellobiose [periplasm] → Cellobiose [cytosol]

9. Chloride (Cl-1) transport via diffusion (extracellular to periplasm)
   Chloride [extracellular space] ⇌ Chloride [periplasm]

10. Copper (Cu+2) transport via diffusion (extracellular to periplasm)
   Cu2+ [extracellular space] ⇌ Cu2+ [periplasm]

11. D-arabinose transport via diffusion (extracellular to periplasm)
   D Arabinose [extracellular space] ⇌ D Arabinose [periplasm]
   Genes: BN3911_RS07550 [WP_066863529_1]

12. Decanoate transport via diffusion (extracellular to periplasm)
   Decanoate (n-C10:0) [extracellular space] ⇌ Decanoate (n-C10:0) [periplasm]

13. D-galactose transport via diffusion (extracellular to periplasm)
   D-Galactose [extracellular space] ⇌ D-Galactose [periplasm]

14. H2O transport via diffusion (extracellular to periplasm)
   H2O [extracellular space] ⇌ H2O [periplasm]
   Genes: none (spontaneous)

15. Potassium transport via diffusion (extracellular to periplasm)
   Potassium [extracellular space] ⇌ Potassium [periplasm]

16. L-Lyxose transport via diffusion (extracellular to periplasm)
   L-Lyxose [extracellular space] ⇌ L-Lyxose [periplasm]

17. Melibiose transport via diffusion (extracellular to periplasm)
   Melibiose [extracellular space] ⇌ Melibiose [periplasm]

18. Magnesium (Mg+2) transport via diffusion (extracellular to periplasm)
   Magnesium [extracellular space] ⇌ Magnesium [periplasm]

19. Manganese (Mn+2) transport via diffusion (extracellular to periplasm)
   Mn2+ [extracellular space] ⇌ Mn2+ [periplasm]

20. Ammonia transport via diffusion (extracellular to periplasm)
   Ammonium [extracellular space] ⇌ Ammonium [periplasm]
   Genes: none (spontaneous)

21. Nitrite transport via diffusion (extracellular to periplasm)
   Nitrite [extracellular space] ⇌ Nitrite [periplasm]

22. Octanoate transport via diffusion (extracellular to periplasm)
   Octanoate (n-C8:0) [extracellular space] ⇌ Octanoate (n-C8:0) [periplasm]

23. Phosphate transport via diffusion (extracellular to periplasm)
   Phosphate [extracellular space] ⇌ Phosphate [periplasm]

24. Psicoselysine transporter via diffusion (extracellular)
   Psicoselysine [extracellular space] ⇌ Psicoselysine [periplasm]

25. Putrescine transport via diffusion (extracellular to periplasm)
   Putrescine [extracellular space] ⇌ Putrescine [periplasm]

26. Raffinose transport transport via diffusion extracellular to periplasm
   Raffinose [extracellular space] ⇌ Raffinose [periplasm]
   Genes: BN3911_RS07550 [WP_066863529_1]

27. Spermidine transport via diffusion (extracellular to periplasm)
   Spermidine [extracellular space] ⇌ Spermidine [periplasm]

28. Zinc (Zn+2) transport via diffusion (extracellular to periplasm)
   Zinc [extracellular space] ⇌ Zinc [periplasm]

Subsystem: Transport, Outer Membrane Porin